One subsystem of SRR9220573.asm1 (Gibbons-Lab/2021_microbiome_course_data), a genome-scale metabolic model of an organism or community that the file does not name: 141 reactions and 14 genes.
The model file names no subsystems; reactions are grouped by the subsystem or pathway that their identifiers have in BiGG, VMH, KEGG or MetaCyc, so a group may be only a fragment of its pathway.

reaction | equation | compartment | EC | gene rule | PMID
3R 3 Hydroxypentanoyl CoA reductase | 3-Hydroxypentoyl-CoA + Nicotinamide adenine dinucleotide phosphate → 3 Oxopentanoyl CoA + H+ + Nicotinamide adenine dinucleotide phosphate - reduced | cytosol | - | k141_27_79 | -
3 Oxopentanoyl CoA thiolase | 3 Oxopentanoyl CoA + Coenzyme A → Acetyl-CoA + Propanoyl-CoA | cytosol | - | k141_27_78 | -
Fatty acid synthase  n C80   lumped reaction | Acetyl-CoA + 8 H+ + 3 Malonyl CoA + 6 Nicotinamide adenine dinucleotide phosphate - reduced → 3 CO2 + 4 Coenzyme A + 2 H2O + 6 Nicotinamide adenine dinucleotide phosphate + Octanoate (n-C8:0) | cytosol | 2.3.1.85 | k141_12_145 | -
Fatty acid synthase  n C100 | 3 H+ + Malonyl CoA + 2 Nicotinamide adenine dinucleotide phosphate - reduced + Octanoate (n-C8:0) → CO2 + Coenzyme A + Decanoate (n-C10:0) + H2O + 2 Nicotinamide adenine dinucleotide phosphate | cytosol | 2.3.1.85 | k141_12_145 | -
Fatty acid synthase  n C120 | Decanoate (n-C10:0) + 3 H+ + Malonyl CoA + 2 Nicotinamide adenine dinucleotide phosphate - reduced → CO2 + Coenzyme A + Dodecanoate (n-C12:0) + H2O + 2 Nicotinamide adenine dinucleotide phosphate | cytosol | 2.3.1.85 | k141_12_145 | -
Fatty acid synthase  n C140 | Dodecanoate (n-C12:0) + 3 H+ + Malonyl CoA + 2 Nicotinamide adenine dinucleotide phosphate - reduced → CO2 + Coenzyme A + H2O + 2 Nicotinamide adenine dinucleotide phosphate + Tetradecanoate (n-C14:0) | cytosol | 2.3.1.85 | k141_12_145 or k141_36_196 | -
Fatty acid oxidation (tetradecanoate) | ATP + 7 Coenzyme A + 6 Flavin adenine dinucleotide oxidized + 6 H2O + 6 Nicotinamide adenine dinucleotide + Tetradecanoate (n-C14:0) → 7 Acetyl-CoA + AMP + 6 Flavin adenine dinucleotide reduced + 6 H+ + 6 Nicotinamide adenine dinucleotide - reduced + Diphosphate | cytosol | - | k141_12_221 and k141_23_271 | -
Fatty acid synthase  n C160 | 3 H+ + Malonyl CoA + 2 Nicotinamide adenine dinucleotide phosphate - reduced + Tetradecanoate (n-C14:0) → CO2 + Coenzyme A + H2O + Hexadecanoate (n-C16:0) + 2 Nicotinamide adenine dinucleotide phosphate | cytosol | 2.3.1.85 | k141_12_145 | -
Fatty acid oxidation (n-C16:0) | ATP + 8 Coenzyme A + 7 Flavin adenine dinucleotide oxidized + 7 H2O + Hexadecanoate (n-C16:0) + 7 Nicotinamide adenine dinucleotide → 8 Acetyl-CoA + AMP + 7 Flavin adenine dinucleotide reduced + 7 H+ + 7 Nicotinamide adenine dinucleotide - reduced + Diphosphate | cytosol | - | k141_12_221 and k141_23_271 | -
Fatty acid synthase  n C180 | 3 H+ + Hexadecanoate (n-C16:0) + Malonyl CoA + 2 Nicotinamide adenine dinucleotide phosphate - reduced → CO2 + Coenzyme A + H2O + 2 Nicotinamide adenine dinucleotide phosphate + Octadecanoate (n-C18:0) | cytosol | 2.3.1.85 | k141_12_145 | -
Fatty acid oxidation (octadecanoate) | ATP + 9 Coenzyme A + 8 Flavin adenine dinucleotide oxidized + 8 H2O + 8 Nicotinamide adenine dinucleotide + Octadecanoate (n-C18:0) → 9 Acetyl-CoA + AMP + 8 Flavin adenine dinucleotide reduced + 8 H+ + 8 Nicotinamide adenine dinucleotide - reduced + Diphosphate | cytosol | - | k141_12_221 and k141_23_271 | -
Fatty acid synthase  n C181 | 4 H+ + Hexadecanoate (n-C16:0) + Malonyl CoA + 3 Nicotinamide adenine dinucleotide phosphate - reduced + O2 → CO2 + Coenzyme A + 3 H2O + 3 Nicotinamide adenine dinucleotide phosphate + Octadecenoate (n-C18:1) | cytosol | - | k141_12_145 | -
FAO10 | ATP + 9 Coenzyme A + 7 Flavin adenine dinucleotide oxidized + 8 H2O + 8 Nicotinamide adenine dinucleotide + Octadecenoate (n-C18:1) → 9 Acetyl-CoA + AMP + 7 Flavin adenine dinucleotide reduced + 8 H+ + 8 Nicotinamide adenine dinucleotide - reduced + Diphosphate | cytosol | - | k141_12_221 and k141_23_271 | -
Fatty acid synthase  n C161 | 4 H+ + Malonyl CoA + 3 Nicotinamide adenine dinucleotide phosphate - reduced + O2 + Tetradecanoate (n-C14:0) → CO2 + Coenzyme A + 3 H2O + Hexadecenoate (n-C16:1) + 3 Nicotinamide adenine dinucleotide phosphate | cytosol | - | k141_12_145 | -
FAO11 | ATP + 8 Coenzyme A + 6 Flavin adenine dinucleotide oxidized + 7 H2O + Hexadecenoate (n-C16:1) + 7 Nicotinamide adenine dinucleotide → 8 Acetyl-CoA + AMP + 6 Flavin adenine dinucleotide reduced + 7 H+ + 7 Nicotinamide adenine dinucleotide - reduced + Diphosphate | cytosol | - | k141_12_221 and k141_23_271 | -
Long-Chain-Fatty-Acid Coenzyme A Ligase | ATP + Coenzyme A + Dodecanoate (n-C12:0) → AMP + Dodecanoyl-CoA (n-C12:0CoA) + Diphosphate | cytosol | - | k141_20_293 or k141_21_260 or k141_21_80 | -
Acyl CoA dehydrogenase  acyl CoA dehydrogenase  oleicyl CoA   C181d9 | Flavin adenine dinucleotide oxidized + Octadecenoyl-CoA (n-C18:1CoA) ⇌ Flavin adenine dinucleotide reduced + Trans cis octadeca 2 9 dienoyl CoA | cytosol | - | k141_18_14 | -
3 hydroxyacyl CoA dehydratase  3 hydroxy  9Z  octadecenyl CoA | S 3 hydroxy 9Z octadecenyl CoA ⇌ H2O + Trans cis octadeca 2 9 dienoyl CoA | cytosol | - | k141_27_79 or k141_32_162 | -
3 hydroxyacyl CoA dehydratase  3 hydroxy  11Z  octadecenyl CoA | 3 hydroxy 11Z octadecenyl CoA ⇌ H2O + Trans cis octadeca 2 11 dienoyl CoA | cytosol | - | k141_27_79 or k141_32_162 | -
Acyl CoA dehydrogenase  vaccenyl CoA | Flavin adenine dinucleotide oxidized + Vaccenyl coenzyme A ⇌ Flavin adenine dinucleotide reduced + Trans cis octadeca 2 11 dienoyl CoA | cytosol | - | k141_18_14 | -
3 hydroxyacyl CoA dehydratase  3 hydroxy  9Z  hexadecenyl CoA | S 3 hydroxy 9Z hexadecenyl CoA ⇌ H2O + (E)-hexadec-2-enoyl-CoA | cytosol | - | k141_27_79 or k141_32_162 | -
Acyl CoA dehydrogenase  cis hexadec 9 enoyl CoA | Flavin adenine dinucleotide oxidized + Hexadecenoyl-CoA (n-C16:1CoA) ⇌ Flavin adenine dinucleotide reduced + (E)-hexadec-2-enoyl-CoA | cytosol | - | k141_18_14 | -
3 hydroxyacyl CoA dehydratase  3 hydroxy  7Z  tetradecenyl CoA | S 3 hydroxy 7Z tetradecenyl CoA ⇌ H2O + Trans cis tetradeca 2 7 dienoyl CoA | cytosol | - | k141_27_79 or k141_32_162 | -
Acyl CoA dehydrogenase  cis tetradec 7 enoyl CoA | Flavin adenine dinucleotide oxidized + Tetradecenoyl-CoA (n-C14:1CoA) ⇌ Flavin adenine dinucleotide reduced + Trans cis tetradeca 2 7 dienoyl CoA | cytosol | - | k141_18_14 | -
3 hydroxyacyl CoA dehydratase  3 hydroxy  5Z  dodedecenyl CoA | S 3 hydroxy 5Z dodedecenyl CoA ⇌ Trans cis dodedeca 2 5 dienoyl CoA + H2O | cytosol | - | k141_27_79 or k141_32_162 | -
Acyl CoA dehydrogenase  cis dodedec 5 enoyl CoA  C121d5 | Cis dodedec 5 enoyl CoA + Flavin adenine dinucleotide oxidized + H+ ⇌ Trans cis dodedeca 2 5 dienoyl CoA + Flavin adenine dinucleotide reduced | cytosol | - | k141_18_14 | -
3 hydroxyacyl CoA dehydratase  3 hydroxy  7Z  hexadecenyl CoA | S 3 hydroxy 7Z hexadecenyl CoA ⇌ H2O + Trans cis hexadeca 2 7 dienoyl CoA | cytosol | - | k141_27_79 or k141_32_162 | -
Acyl CoA dehydrogenase  cis hexadec 7 enoyl CoA | Flavin adenine dinucleotide oxidized + Cis hexadec 7 enoyl CoA ⇌ Flavin adenine dinucleotide reduced + Trans cis hexadeca 2 7 dienoyl CoA | cytosol | - | k141_18_14 | -
3 hydroxyacyl CoA dehydratase  3 hydroxy  5Z  tetradecenyl CoA | 3-hydroxy-(5Z)-dodecenoyl-CoA ⇌ H2O + Trans cis tetradeca 2 5 dienoyl CoA | cytosol | - | k141_27_79 or k141_32_162 | -
Acyl CoA dehydrogenase  cis tetradec 5 enoyl CoA | Flavin adenine dinucleotide oxidized + Cis tetradec 5 enoyl CoATetradecenoyl CoA n C141d5CoA ⇌ Flavin adenine dinucleotide reduced + Trans cis tetradeca 2 5 dienoyl CoA | cytosol | - | k141_18_14 | -
3 hydroxyacyl CoA dehydratase  3 hydroxy  6Z  octadecenyl CoA | S 3 hydroxy 6Z octadecenyl CoA ⇌ H2O + Trans cis octadeca 2 6 dienoyl CoA | cytosol | - | k141_27_79 or k141_32_162 | -
Acyl CoA dehydrogenase  petroselenyl CoA | Flavin adenine dinucleotide oxidized + Petroselenic coenzyme A + 2 H+ ⇌ Flavin adenine dinucleotide reduced + Trans cis octadeca 2 6 dienoyl CoA | cytosol | - | k141_18_14 | -
3 hydroxyacyl CoA dehydratase  3 hydroxy  4Z  hexadecenyl CoA | S 3 hydroxy 4Z hexadecenyl CoA ⇌ H2O + Trans cis hexadeca 2 4 dienoyl CoA | cytosol | - | k141_27_79 or k141_32_162 | -
Acyl CoA dehydrogenase  cis hexadec 4 enoyl CoA | Flavin adenine dinucleotide oxidized + Cis hexadec 4 enoyl CoA + H+ ⇌ Flavin adenine dinucleotide reduced + Trans cis hexadeca 2 4 dienoyl CoA | cytosol | - | k141_18_14 | -
3 hydroxyacyl CoA dehydratase  3 hydroxy  9Z 12Z  octadec dienyl CoA | S 3 hydroxy 9Z 12Z octadecedienyl CoA ⇌ H2O + Trans cis cis octadeca 2 9 12 trienoyl CoA | cytosol | - | k141_27_79 or k141_32_162 | -
Acyl CoA dehydrogenase  linoleic coenzyme A | Flavin adenine dinucleotide oxidized + Linoleic coenzyme A ⇌ Flavin adenine dinucleotide reduced + Trans cis cis octadeca 2 9 12 trienoyl CoA + 2 H+ | cytosol | - | k141_18_14 | -
3 hydroxyacyl CoA dehydratase  3 hydroxy  7Z 10Z  hexadec dienyl CoA | 3-hydroxy-(7Z,10Z)-hexadecadienoyl-CoA ⇌ H2O + Trans cis cis hexadeca 2 7 10 trienoyl CoA | cytosol | - | k141_27_79 or k141_32_162 | -
Acyl CoA dehydrogenase  cis cis hexadec 7 10 dienoyl CoA | Flavin adenine dinucleotide oxidized + Cis cis hexadec 7 10 dienoyl CoA ⇌ Flavin adenine dinucleotide reduced + Trans cis cis hexadeca 2 7 10 trienoyl CoA | cytosol | - | k141_18_14 | -
3 hydroxyacyl CoA dehydratase  3 hydroxy  5Z 8Z  tetradec dienyl CoA | S 3 hydroxy 5Z 8Z tetradecedienyl CoA ⇌ H2O + Trans cis cis tetradec 2 5 8 trienoyl CoA | cytosol | - | k141_27_79 or k141_32_162 | -
Acyl CoA dehydrogenase  cis cis tetradec 5 8 dienoyl CoA | Flavin adenine dinucleotide oxidized + Cis cis tetradec 5 8 dienoyl CoA ⇌ Flavin adenine dinucleotide reduced + Trans cis cis tetradec 2 5 8 trienoyl CoA | cytosol | - | k141_18_14 | -
3 hydroxyacyl CoA dehydratase  3 hydroxy  6Z  dodedecenyl CoA | S 3 hydroxy 6Z dodedecenyl CoA ⇌ Trans cis dodedec 2 6 dienoyl CoA + H2O | cytosol | - | k141_27_79 or k141_32_162 | -
3 hydroxyacyl CoA dehydratase  3 hydroxy  4Z  decenyl CoA | 3 Hydroxy 4Z decenoyl CoA ⇌ 2 trans 4 cis decadienoyl CoA + H2O | cytosol | - | k141_27_79 or k141_32_162 | -
2 4 dienoyl CoA reductase | 2 trans 4 cis decadienoyl CoA + H+ + Nicotinamide adenine dinucleotide phosphate - reduced → Trans-Dec-2-enoyl-CoA + Nicotinamide adenine dinucleotide phosphate | cytosol | - | k141_32_350 | -
Acyl CoA dehydrogenase  4 cis decenoyl CoA | 4 cis decenoyl CoA + Flavin adenine dinucleotide oxidized + 2 H+ ⇌ 2 trans 4 cis decadienoyl CoA + Flavin adenine dinucleotide reduced | cytosol | - | k141_18_14 | -
Fatty acid  CoA ligase  tetradecenoate | ATP + Coenzyme A + Tetradecenoate (n-C14:1) → AMP + Diphosphate + Tetradecenoyl-CoA (n-C14:1CoA) | cytosol | 6.2.1.3 | k141_20_293 or k141_21_260 or k141_21_80 | -
Fatty acid CoA ligase  octadecenoate transport via vectoral Co A coupling | ATP [cytosol] + Coenzyme A [cytosol] + H+ [periplasm] + Vaccenic acid [periplasm] → AMP [cytosol] + H+ [cytosol] + Diphosphate [cytosol] + Vaccenyl coenzyme A [cytosol] | several | - | k141_20_293 | -
Palmitoyl Coenzyme A Hydrolase | H2O + Vaccenyl coenzyme A → Coenzyme A + H+ + Vaccenic acid | cytosol | - | k141_21_205 | -
Fatty acid CoA ligase  petroselenic acid transport via vectoral Co A coupling | ATP [cytosol] + Coenzyme A [cytosol] + H+ [periplasm] + Petroselaidic acid [periplasm] → AMP [cytosol] + H+ [cytosol] + Diphosphate [cytosol] + Petroselenic coenzyme A [cytosol] | several | - | k141_20_293 | -
Fatty acid CoA ligase  linoleic acid transport via vectoral Co A coupling | ATP [cytosol] + Coenzyme A [cytosol] + H+ [periplasm] + Linoleic acid (all cis C18:2) n-6 [periplasm] → AMP [cytosol] + H+ [cytosol] + Linoleic coenzyme A [cytosol] + Diphosphate [cytosol] | several | - | k141_20_293 | -
Linoleoyl-CoA hydrolase (18:2(9Z,12Z)) | H2O + Linoleic coenzyme A → Coenzyme A + H+ + Linoleic acid (all cis C18:2) n-6 | cytosol | 3.1.2.2 | k141_21_205 | -
Fatty acid  CoA ligase  hexanoate | ATP + Coenzyme A + Hexanoate (n-C6:0) → AMP + Hexanoyl-CoA (n-C6:0CoA) + Diphosphate | cytosol | - | k141_20_293 | -
Fatty acid  CoA ligase  heptanoate transport via vectoral Co A coupling | ATP [cytosol] + Coenzyme A [cytosol] + H+ [periplasm] + Heptanoate [periplasm] → AMP [cytosol] + H+ [cytosol] + Heptanoyl-COA [cytosol] + Diphosphate [cytosol] | several | - | k141_20_293 | -
Acyl CoA dehydrogenase  heptanoyl CoA | Flavin adenine dinucleotide oxidized + Heptanoyl-COA + 2 H+ ⇌ Flavin adenine dinucleotide reduced + Hep 2 enoyl CoA | cytosol | - | k141_18_14 | -
3 hydroxyacyl CoA dehydratase  3 hydroxyheptanoyl CoA | H2O + Hep 2 enoyl CoA ⇌ 3 Hydroxyheptanoyl CoA | cytosol | - | k141_27_79 or k141_32_162 | -
3 hydroxyacyl CoA dehydrogenase   3 oxoheptaryl CoA | 3 Hydroxyheptanoyl CoA + Nicotinamide adenine dinucleotide → 3 oxoheptanoyl CoA + H+ + Nicotinamide adenine dinucleotide - reduced | cytosol | - | k141_27_79 | -
Acetyl CoA C acyltransferase  3 oxoheptaryl CoA | 3 oxoheptanoyl CoA + Coenzyme A → Acetyl-CoA + Pentanoyl-CoA | cytosol | - | k141_16_269 or k141_27_78 | -
Fatty acid CoA thioesterase  pentanoate | H2O + Pentanoyl-CoA → Coenzyme A + H+ + Pentanoate | cytosol | - | k141_21_205 | -
Fatty acid  CoA ligase  pentanoate | ATP + Coenzyme A + Pentanoate → AMP + Diphosphate + Pentanoyl-CoA | cytosol | - | k141_20_293 | -
Fatty acid CoA thioesterase  heptanoate | H2O + Heptanoyl-COA → Coenzyme A + H+ + Heptanoate | cytosol | - | k141_21_205 | -
Acyl-CoA synthetase (7:0) | ATP + Coenzyme A + Heptanoate → AMP + Heptanoyl-COA + Diphosphate | cytosol | - | k141_20_293 | -
Fatty acid  CoA ligase  nonanoic acid transport via vectoral Co A coupling | ATP [cytosol] + Coenzyme A [cytosol] + H+ [periplasm] + Nonanoate [periplasm] → AMP [cytosol] + H+ [cytosol] + Nonanoyl CoA [cytosol] + Diphosphate [cytosol] | several | - | k141_20_293 | -
Acyl CoA dehydrogenase  nonanoyl CoA | Flavin adenine dinucleotide oxidized + Nonanoyl CoA ⇌ Flavin adenine dinucleotide reduced + Nona 2 enoyl CoA + 2 H+ | cytosol | - | k141_18_14 | -
3 hydroxyacyl CoA dehydratase  3 hydroxynonanoyl CoA | H2O + Nona 2 enoyl CoA ⇌ 3 Hydroxynonanoyl CoA | cytosol | - | k141_27_79 or k141_32_162 | -
3 hydroxyacyl CoA dehydrogenase  3 oxononaryl CoA | 3 Hydroxynonanoyl CoA + Nicotinamide adenine dinucleotide → 3 Oxononanoyl CoA + H+ + Nicotinamide adenine dinucleotide - reduced | cytosol | - | k141_27_79 | -
Acetyl CoA C acyltransferase  3 oxononaryl CoA | 3 Oxononanoyl CoA + Coenzyme A → Acetyl-CoA + Heptanoyl-COA | cytosol | - | k141_16_269 or k141_27_78 | -
Fatty acid CoA thioesterase  nonanoate | H2O + Nonanoyl CoA → Coenzyme A + H+ + Nonanoate | cytosol | - | k141_21_205 | -
Fatty acid  CoA ligase  nonanoic acid | ATP + Coenzyme A + Nonanoate → AMP + Nonanoyl CoA + Diphosphate | cytosol | - | k141_20_293 | -
Fatty acid  CoA ligase  Phenyl decanoate transport via vectoral Co A coupling | ATP [cytosol] + Coenzyme A [cytosol] + H+ [periplasm] + 10 Phenyldecanoic acid [periplasm] → AMP [cytosol] + H+ [cytosol] + Phenyl Decanoyl CoA Phe C100CoA [cytosol] + Diphosphate [cytosol] | several | - | k141_20_293 | -
Acyl CoA dehydrogenase  Phenyldecanoyl CoA | Flavin adenine dinucleotide oxidized + Phenyl Decanoyl CoA Phe C100CoA + 2 H+ ⇌ Flavin adenine dinucleotide reduced + Phenyl deca 2 enoyl CoA | cytosol | - | k141_18_14 | -
3 hydroxyacyl CoA dehydratase  3 hydroxyphenyldecanoyl CoA | H2O + Phenyl deca 2 enoyl CoA ⇌ 3 Hydroxyphenyldecanoyl CoA | cytosol | - | k141_27_79 or k141_32_162 | -
3 hydroxyacyl CoA dehydrogenase  3 oxophenydecanoyl CoA | 3 Hydroxyphenyldecanoyl CoA + Nicotinamide adenine dinucleotide → 3 Oxophenyldecanoyl CoA + H+ + Nicotinamide adenine dinucleotide - reduced | cytosol | - | k141_27_79 | -
Acetyl CoA C acyltransferase  3 oxophenyldecanoyl CoA | 3 Oxophenyldecanoyl CoA + Coenzyme A → Acetyl-CoA + Phenyl Octanoyl CoA Phe C80CoA | cytosol | - | k141_27_78 | -
Acyl CoA dehydrogenase  Phenyloctanoyl CoA | Flavin adenine dinucleotide oxidized + Phenyl Octanoyl CoA Phe C80CoA + 2 H+ ⇌ Flavin adenine dinucleotide reduced + Phenyl octa 2 enoyl CoA | cytosol | - | k141_18_14 | -
3 hydroxyacyl CoA dehydratase  3 hydroxyphenyloctanoyl CoA | H2O + Phenyl octa 2 enoyl CoA ⇌ 3 Hydroxyphenyloctanoyl CoA | cytosol | - | k141_27_79 or k141_32_162 | -
3 hydroxyacyl CoA dehydrogenase  3 oxophenyoctanoyl CoA | 3 Hydroxyphenyloctanoyl CoA + Nicotinamide adenine dinucleotide → 3 Oxophenyloctanoyl CoA + H+ + Nicotinamide adenine dinucleotide - reduced | cytosol | - | k141_27_79 | -
Acetyl CoA C acyltransferase  3 oxophenyloctanoyl CoA | 3 Oxophenyloctanoyl CoA + Coenzyme A → Acetyl-CoA + Phenyl Hexanoyl CoA Phe C160CoA | cytosol | - | k141_27_78 | -
Acyl CoA dehydrogenase  Phenylhexanoyl CoA | Flavin adenine dinucleotide oxidized + Phenyl Hexanoyl CoA Phe C160CoA + 2 H+ ⇌ Flavin adenine dinucleotide reduced + Phenyl hexa 2 enoyl CoA | cytosol | - | k141_18_14 | -
3 hydroxyacyl CoA dehydratase  3 hydroxyphenylhexanoyl CoA | H2O + Phenyl hexa 2 enoyl CoA ⇌ 3 Hydroxyphenylhexanoyl CoA | cytosol | - | k141_27_79 or k141_32_162 | -
3 hydroxyacyl CoA dehydrogenase  3 oxophenyhexanoyl CoA | 3 Hydroxyphenylhexanoyl CoA + Nicotinamide adenine dinucleotide → 3 Oxophenylhexanoyl CoA + H+ + Nicotinamide adenine dinucleotide - reduced | cytosol | - | k141_27_79 | -
Acetyl CoA C acyltransferase  3 oxophenylhexanoyl CoA | 3 Oxophenylhexanoyl CoA + Coenzyme A → Acetyl-CoA + 4 Phenyl butyryl CoA Phe C4CoA | cytosol | - | k141_27_78 | -
Acyl CoA dehydrogenase  Phenylbutyryl CoA | Flavin adenine dinucleotide oxidized + 4 Phenyl butyryl CoA Phe C4CoA + 2 H+ ⇌ Flavin adenine dinucleotide reduced + 4 Phenyl but 2 enoyl CoA | cytosol | - | k141_18_14 | -
3 hydroxyacyl CoA dehydratase  3 hydroxyphenylbutyryl CoA | H2O + 4 Phenyl but 2 enoyl CoA ⇌ 3 Hydroxyphenylbutanoyl CoA | cytosol | - | k141_27_79 or k141_32_162 | -
3 hydroxyacyl CoA dehydrogenase  3 oxophenybutyryl CoA | 3 Hydroxyphenylbutanoyl CoA + Nicotinamide adenine dinucleotide → 3 Oxophenylbutanoyl CoA + H+ + Nicotinamide adenine dinucleotide - reduced | cytosol | - | k141_27_79 | -
Acetyl CoA C acyltransferase  3 oxophenylbutyryl CoA | 3 Oxophenylbutanoyl CoA + Coenzyme A → Acetyl-CoA + Phenylacetyl-CoA | cytosol | - | k141_27_78 | -
Fatty acid  CoA ligase  Phenyl pentanoate transport via vectoral Co A coupling | ATP [cytosol] + Coenzyme A [cytosol] + H+ [periplasm] + 5 phenylvaleric acid [periplasm] → AMP [cytosol] + H+ [cytosol] + Diphosphate [cytosol] + Phenyl Pentanoyl CoA Phe C50CoA [cytosol] | several | - | k141_20_293 | -
Acyl CoA dehydrogenase  Phenylpentanoyl CoA | Flavin adenine dinucleotide oxidized + Phenyl Pentanoyl CoA Phe C50CoA + 2 H+ ⇌ Flavin adenine dinucleotide reduced + Phenyl pent 2 enoyl CoA | cytosol | - | k141_18_14 | -
3 hydroxyacyl CoA dehydratase  3 hydroxyphenylpentanoyl CoA | H2O + Phenyl pent 2 enoyl CoA ⇌ 3 Hydroxyphenylpentanoyl CoA | cytosol | - | k141_27_79 or k141_32_162 | -
3 hydroxyacyl CoA dehydrogenase  3 oxophenypentanoyl CoA | 3 Hydroxyphenylpentanoyl CoA + Nicotinamide adenine dinucleotide → 3 Oxophenylpentanoyl CoA + H+ + Nicotinamide adenine dinucleotide - reduced | cytosol | - | k141_27_79 | -
Acetyl CoA C acyltransferase  3 oxophenylpentaoyl CoA | 3 Oxophenylpentanoyl CoA + Coenzyme A → Acetyl-CoA + 3 Phenyl propionyl CoA Phe C30 CoA | cytosol | - | k141_27_78 | -
Acyl CoA dehydrogenase  Phenylpropionyl CoA | Flavin adenine dinucleotide oxidized + 3 Phenyl propionyl CoA Phe C30 CoA + 2 H+ ⇌ Cinnamoyl CoA + Flavin adenine dinucleotide reduced | cytosol | - | k141_18_14 | -
Cinnamoyl CoA Hydrolase | Cinnamoyl CoA + H2O → Trans-Cinnamate + Coenzyme A + H+ | cytosol | - | - | -
Fatty acid  CoA ligase  Phenyl hexanoate transport via vectoral Co A coupling | ATP [cytosol] + Coenzyme A [cytosol] + H+ [periplasm] + 6 Phenylhexanoic acid [periplasm] → AMP [cytosol] + H+ [cytosol] + Phenyl Hexanoyl CoA Phe C160CoA [cytosol] + Diphosphate [cytosol] | several | - | k141_20_293 | -
Fatty acid  CoA ligase  Phenyl heptanoate transport via vectoral Co A coupling | ATP [cytosol] + Coenzyme A [cytosol] + H+ [periplasm] + 7 Phenylheptanoic acid [periplasm] → AMP [cytosol] + H+ [cytosol] + Phenyl Heptanoyl CoA Phe C70CoA [cytosol] + Diphosphate [cytosol] | several | - | k141_20_293 | -
Acyl CoA dehydrogenase  Phenylheptanoyl CoA | Flavin adenine dinucleotide oxidized + Phenyl Heptanoyl CoA Phe C70CoA + 2 H+ ⇌ Flavin adenine dinucleotide reduced + Phenyl hepta 2 enoyl CoA | cytosol | - | k141_18_14 | -
3 hydroxyacyl CoA dehydratase  3 hydroxyphenylheptanoyl CoA | H2O + Phenyl hepta 2 enoyl CoA ⇌ 3 Hydroxyphenylheptanoyl CoA | cytosol | - | k141_27_79 or k141_32_162 | -
3 hydroxyacyl CoA dehydrogenase  3 oxophenyheptanoyl CoA | 3 Hydroxyphenylheptanoyl CoA + Nicotinamide adenine dinucleotide → 3 Oxophenylheptanoyl CoA + H+ + Nicotinamide adenine dinucleotide - reduced | cytosol | - | k141_27_79 | -
Acetyl CoA C acyltransferase  3 oxophenylheptanoyl CoA | 3 Oxophenylheptanoyl CoA + Coenzyme A → Acetyl-CoA + Phenyl Pentanoyl CoA Phe C50CoA | cytosol | - | k141_27_78 | -
Fatty acid  CoA ligase  Phenyl octanoate transport via vectoral Co A coupling | ATP [cytosol] + Coenzyme A [cytosol] + H+ [periplasm] + 8 Phenyloctanoic acid [periplasm] → AMP [cytosol] + H+ [cytosol] + Phenyl Octanoyl CoA Phe C80CoA [cytosol] + Diphosphate [cytosol] | several | - | k141_20_293 | -
Fatty acid  CoA ligase  Phenyl nonanoate transport via vectoral Co A coupling | ATP [cytosol] + Coenzyme A [cytosol] + H+ [periplasm] + 9 Phenylnonanoic acid [periplasm] → AMP [cytosol] + H+ [cytosol] + Phenyl nonanoyl CoA Phe C90CoA [cytosol] + Diphosphate [cytosol] | several | - | k141_20_293 | -
Acyl CoA dehydrogenase  Phenylnonanoyl CoA | Flavin adenine dinucleotide oxidized + Phenyl nonanoyl CoA Phe C90CoA + 2 H+ ⇌ Flavin adenine dinucleotide reduced + Phenyl nona 2 enoyl CoA | cytosol | - | k141_18_14 | -
3 hydroxyacyl CoA dehydratase  3 hydroxyphenylnonanoyl CoA | H2O + Phenyl nona 2 enoyl CoA ⇌ 3 Hydroxyphenylnonanoyl CoA | cytosol | - | k141_27_79 or k141_32_162 | -
3 hydroxyacyl CoA dehydrogenase  3 oxophenynonanoyl CoA | 3 Hydroxyphenylnonanoyl CoA + Nicotinamide adenine dinucleotide → 3 Oxophenylnonanoyl CoA + H+ + Nicotinamide adenine dinucleotide - reduced | cytosol | - | k141_27_79 | -
Acetyl CoA C acyltransferase  3 oxophenylnonanoyl CoA | 3 Oxophenylnonanoyl CoA + Coenzyme A → Acetyl-CoA + Phenyl Heptanoyl CoA Phe C70CoA | cytosol | - | k141_27_78 | -
Fatty acid  CoA ligase  6 acetylthiohexanoate transport via vectoral Co A coupling | 6 acetylthiohexanoic acid [periplasm] + ATP [cytosol] + Coenzyme A [cytosol] + H+ [periplasm] → 6 Acetylthiohexanoyl CoA [cytosol] + AMP [cytosol] + H+ [cytosol] + Diphosphate [cytosol] | several | - | k141_20_293 | -
Acyl CoA dehydrogenase  6 acetylthiohexanoyl CoA | 6 Acetylthiohexanoyl CoA + Flavin adenine dinucleotide oxidized + 2 H+ ⇌ 6 acetylthiohex 2 enoyl CoA + Flavin adenine dinucleotide reduced | cytosol | - | k141_18_14 | -
3 hydroxyacyl CoA dehydratase  3 hydroxy 6 acetylthiohexanoyl CoA | 6 acetylthiohex 2 enoyl CoA + H2O ⇌ 3 Hydroxy 6 acetylthiohexanoyl CoA | cytosol | - | k141_27_79 or k141_32_162 | -
3 hydroxyacyl CoA dehydrogenase  3 oxo 6acetylthiohexanoyl CoA | 3 Hydroxy 6 acetylthiohexanoyl CoA + Nicotinamide adenine dinucleotide → 3 Oxo 6 acetylthiohexanoyl CoA + H+ + Nicotinamide adenine dinucleotide - reduced | cytosol | - | k141_27_79 | -
Acetyl CoA C acyltransferase  3 oxo 6 acetylthiohexanoyl CoA | 3 Oxo 6 acetylthiohexanoyl CoA + Coenzyme A → 4 Acetylthiobutanoyl CoA + Acetyl-CoA | cytosol | - | k141_16_269 or k141_27_78 | -
Acyl CoA dehydrogenase  4 acetylthiobutanoyl CoA | 4 Acetylthiobutanoyl CoA + Flavin adenine dinucleotide oxidized + 2 H+ ⇌ 4 acetylthiobut 2 enoyl CoA + Flavin adenine dinucleotide reduced | cytosol | - | k141_18_14 | -
3 hydroxyacyl CoA dehydratase  3 hydroxy 4 acetylthiobutanoyl CoA | 4 acetylthiobut 2 enoyl CoA + H2O ⇌ 3 Hydroxy 4 acetylthiobutanyl CoA | cytosol | - | k141_27_79 or k141_32_162 | -
3 hydroxyacyl CoA dehydrogenase  3 oxo  11Z  octadecenyl CoA | 3 hydroxy 11Z octadecenyl CoA + Nicotinamide adenine dinucleotide → 3 oxo 11Z octadecenyl CoA + H+ + Nicotinamide adenine dinucleotide - reduced | cytosol | - | k141_27_79 | -
Acetyl CoA C acyltransferase  cis hexadec 9 enoyl CoA | 3 oxo 11Z octadecenyl CoA + Coenzyme A → Acetyl-CoA + Hexadecenoyl-CoA (n-C16:1CoA) | cytosol | - | k141_16_269 or k141_27_78 | -
3 hydroxyacyl CoA dehydrogenase  3 oxo  9Z  hexadecenyl CoA | S 3 hydroxy 9Z hexadecenyl CoA + Nicotinamide adenine dinucleotide → 3 oxo 9Z hexadecenyl CoA + H+ + Nicotinamide adenine dinucleotide - reduced | cytosol | - | k141_27_79 | -
Acetyl CoA C acyltransferase  cis tetradec 7 enoyl CoA | 3 oxo 9Z hexadecenyl CoA + Coenzyme A → Acetyl-CoA + Tetradecenoyl-CoA (n-C14:1CoA) | cytosol | - | k141_16_269 or k141_27_78 | -
3 hydroxyacyl CoA dehydrogenase  3 oxo  7Z  tetradecenyl CoA | S 3 hydroxy 7Z tetradecenyl CoA + Nicotinamide adenine dinucleotide → 3 oxo 7Z tetradecenyl CoA + H+ + Nicotinamide adenine dinucleotide - reduced | cytosol | - | k141_27_79 | -
Acetyl CoA C acyltransferase  cis dodedec 5 enoyl CoA  C121d5 | 3 oxo 7Z tetradecenyl CoA + Coenzyme A → Acetyl-CoA + Cis dodedec 5 enoyl CoA | cytosol | - | k141_16_269 or k141_27_78 | -
3 hydroxyacyl CoA dehydrogenase  3 oxo  5Z  dodedecenyl CoA | S 3 hydroxy 5Z dodedecenyl CoA + Nicotinamide adenine dinucleotide → 3 oxo 5Z dodedecenyl CoA + H+ + Nicotinamide adenine dinucleotide - reduced | cytosol | - | k141_27_79 | -
Acetyl CoA C acyltransferase  cis dec 3 enoyl CoA  C101d3 | 3 oxo 5Z dodedecenyl CoA + Coenzyme A → Acetyl-CoA + 1-decanoyl-CoA | cytosol | - | k141_16_269 or k141_27_78 | -
Decenyl coa cis trans isomerization  cis dec 3 enoyl CoA | 1-decanoyl-CoA → Trans-Dec-2-enoyl-CoA + H+ | cytosol | - | k141_27_79 | -
3 hydroxyacyl CoA dehydrogenase  3 oxo  9Z  octadecenyl CoA | S 3 hydroxy 9Z octadecenyl CoA + Nicotinamide adenine dinucleotide → 3 oxo 9Z octadecenyl CoA + H+ + Nicotinamide adenine dinucleotide - reduced | cytosol | - | k141_27_79 | -
Acetyl CoA C acyltransferase  cis hexadec 7 enoyl CoA | 3 oxo 9Z octadecenyl CoA + Coenzyme A → Acetyl-CoA + Cis hexadec 7 enoyl CoA | cytosol | - | k141_16_269 or k141_27_78 | -
3 hydroxyacyl CoA dehydrogenase  3 oxo  7Z  hexadecenyl CoA | S 3 hydroxy 7Z hexadecenyl CoA + Nicotinamide adenine dinucleotide → 3 oxo 7Z hexadecenyl CoA + H+ + Nicotinamide adenine dinucleotide - reduced | cytosol | - | k141_27_79 | -
Acetyl CoA C acyltransferase  cis tetradec 5 enoyl CoA | 3 oxo 7Z hexadecenyl CoA + Coenzyme A → Acetyl-CoA + Cis tetradec 5 enoyl CoATetradecenoyl CoA n C141d5CoA | cytosol | - | k141_16_269 or k141_27_78 | -
3 hydroxyacyl CoA dehydrogenase  3 oxo  5Z  tetradecenyl CoA | 3-hydroxy-(5Z)-dodecenoyl-CoA + Nicotinamide adenine dinucleotide → 3 oxo 5Z tetradecenyl CoA + H+ + Nicotinamide adenine dinucleotide - reduced | cytosol | - | k141_27_79 | -
Acetyl CoA C acyltransferase  cis dodedec 3 enoyl CoA  C121d3 | 3 oxo 5Z tetradecenyl CoA + Coenzyme A → Acetyl-CoA + Cis dodedec 3 enoyl CoAdodedecenoyl CoA n C121d3CoA | cytosol | - | k141_16_269 or k141_27_78 | -
Dodecenyl coa cis trans isomerization  cis dodec 3 enoyl CoA | Cis dodedec 3 enoyl CoAdodedecenoyl CoA n C121d3CoA → Trans-Dodec-2-enoyl-CoA | cytosol | - | k141_27_79 | -
3 hydroxyacyl CoA dehydrogenase  3 oxo  6Z  octadecenyl CoA | S 3 hydroxy 6Z octadecenyl CoA + Nicotinamide adenine dinucleotide → 3 oxo 6Z octadecenyl CoA + H+ + Nicotinamide adenine dinucleotide - reduced | cytosol | - | k141_27_79 | -
Acetyl CoA C acyltransferase  cis hexadec 4 enoyl CoA | 3 oxo 6Z octadecenyl CoA + Coenzyme A → Acetyl-CoA + Cis hexadec 4 enoyl CoA | cytosol | - | k141_16_269 or k141_27_78 | -
3 hydroxyacyl CoA dehydrogenase  3 oxo  4Z  hexadecenyl CoA | S 3 hydroxy 4Z hexadecenyl CoA + Nicotinamide adenine dinucleotide → 3 oxo 4Z hexadecenyl CoA + H+ + Nicotinamide adenine dinucleotide - reduced | cytosol | - | k141_27_79 | -
Acetyl CoA C acyltransferase  cis tetradec 2 enoyl CoA | 3 oxo 4Z hexadecenyl CoA + Coenzyme A → Acetyl-CoA + Cis tetradec 2 enoyl CoATetradecenoyl CoA n C141 2Z CoA | cytosol | - | k141_16_269 or k141_27_78 | -
Cis trans enoyl CoA isomerase  cis tetradec 2 enoyl CoA | Cis tetradec 2 enoyl CoATetradecenoyl CoA n C141 2Z CoA ⇌ Trans-Tetradec-2-enoyl-CoA | cytosol | - | - | -
3 hydroxyacyl CoA dehydrogenase  3 oxo  9Z 12Z  octadec dienyl CoA | S 3 hydroxy 9Z 12Z octadecedienyl CoA + Nicotinamide adenine dinucleotide → 3 oxo 9Z 12Z octadec dienyl CoA + H+ + Nicotinamide adenine dinucleotide - reduced | cytosol | - | k141_27_79 | -
Acetyl CoA C acyltransferase  cis cis hexadec 7 10 dienoyl CoA | 3 oxo 9Z 12Z octadec dienyl CoA + Coenzyme A → Acetyl-CoA + Cis cis hexadec 7 10 dienoyl CoA | cytosol | - | k141_16_269 or k141_27_78 | -
3 hydroxyacyl CoA dehydrogenase  3 oxo  7Z 10Z  hexadec dienyl CoA | 3-hydroxy-(7Z,10Z)-hexadecadienoyl-CoA + Nicotinamide adenine dinucleotide → 3-oxo-(7Z,10Z)-hexadecadienoyl-CoA + H+ + Nicotinamide adenine dinucleotide - reduced | cytosol | - | k141_27_79 | -
Acetyl CoA C acyltransferase  cis cis tetradec 5 8 dienoyl CoA | 3-oxo-(7Z,10Z)-hexadecadienoyl-CoA + Coenzyme A → Acetyl-CoA + Cis cis tetradec 5 8 dienoyl CoA | cytosol | - | k141_16_269 or k141_27_78 | -
3 hydroxyacyl CoA dehydrogenase  3 oxo  5Z 8Z  tetradec dienyl CoA | S 3 hydroxy 5Z 8Z tetradecedienyl CoA + Nicotinamide adenine dinucleotide → 3 oxo 5Z 8Z tetradec dienyl CoA + H+ + Nicotinamide adenine dinucleotide - reduced | cytosol | - | k141_27_79 | -
Acetyl CoA C acyltransferase  cis cis dodedec 3 6 dienoyl CoA | 3 oxo 5Z 8Z tetradec dienyl CoA + Coenzyme A → Acetyl-CoA + Cis cis dodedec 3 6 dienoyl CoA | cytosol | - | k141_16_269 or k141_27_78 | -
Cis trans isomerization  cis trans isomerization  3Z 6Z dodec dienoyl CoA | Cis cis dodedec 3 6 dienoyl CoA → Trans cis dodedec 2 6 dienoyl CoA | cytosol | - | k141_27_79 | -
3 hydroxyacyl CoA dehydrogenase  3 oxo  6Z  dodedecenyl CoA | S 3 hydroxy 6Z dodedecenyl CoA + Nicotinamide adenine dinucleotide → 3 oxo 6Z dodedecenyl CoA + H+ + Nicotinamide adenine dinucleotide - reduced | cytosol | - | k141_27_79 | -
Acetyl CoA C acyltransferase  4 cis decenoyl CoA | 3 oxo 6Z dodedecenyl CoA + Coenzyme A → Acetyl-CoA + 4 cis decenoyl CoA | cytosol | - | k141_16_269 or k141_27_78 | -
3 hydroxyacyl CoA dehydrogenase  3 oxo  4Z  decenyl CoA | 3 Hydroxy 4Z decenoyl CoA + Nicotinamide adenine dinucleotide → 3 oxo 4Z decenoyl CoA + H+ + Nicotinamide adenine dinucleotide - reduced | cytosol | - | k141_27_79 | -

Genes: k141_27_79, k141_32_350, k141_18_14, k141_32_162, k141_21_205, k141_20_293, k141_21_260, k141_21_80, k141_12_221, k141_23_271, k141_12_145, k141_36_196, k141_16_269, k141_27_78

Subsystem: Fatty Acid Metabolism